AGORA 1.03 Lactobacillus brevis ATCC 367: Glyoxylate and dicarboxylate metabolism
Organism: Lactobacillus brevis ATCC 367
4 reactions and 2 genes.

1. Glycolate dehydrogenase (NAD), EC 1.1.1.26, 1.1.1.29, 1.1.1.79
   glyoxylate + H+ + NADH -> glycolate + NAD+  (cytosol)
   Genes: 387344.13.peg.1438

2. Glycolate Dehydrogenase (NADP), EC 1.1.1.79
   glyoxylate + H+ + NADPH -> glycolate + NADP+  (cytosol)
   Genes: 387344.13.peg.1438

3. tartronate semialdehyde reductase, EC 1.1.1, 1.1.1.60
   2-Hydroxy-3-oxopropanoate + H+ + NADH <-> D-glycerate + NAD+  (cytosol)
   Genes: 387344.13.peg.1692

4. tartronate semialdehyde reductase, NADP
   2-Hydroxy-3-oxopropanoate + H+ + NADPH -> D-glycerate + NADP+  (cytosol)
   Genes: 387344.13.peg.1692